Cysteine and methionine metabolism in Weissella confusa
Subsystem of Weissella_confusa_MAG_01__testmultiplegenomes_RAST_fbamodel_SEED_model (TheMEMOLab/SalmonMicrobialGenomeAtlas_SMGA), a genome-scale metabolic model of Weissella confusa. It holds 8 reactions and 6 genes.
The model file names no subsystems; reactions are grouped by the subsystem or pathway that their identifiers have in BiGG, VMH, KEGG or MetaCyc, so a group may be only a fragment of its pathway.

reaction | equation | compartment | EC | gene rule | PMID
rxn01021_c0: Methylthioadenosine methylthioribohydrolase | H2O + 5-Methylthioadenosine <=> Adenine + 5-Methylthio-D-ribose | cytosol_0 | 3.2.2.16, 3.2.2.9 | Weissella_confusa_MAG_01__testmultiplegenomes.RAST.CDS.579 and Weissella_confusa_MAG_01__testmultiplegenomes.RAST.CDS.579 | -
rxn00143_c0: S-Adenosyl-L-homocysteine homocysteinylribohydrolase | H2O + S-Adenosyl-homocysteine <=> Adenine + S-Ribosylhomocysteine | cytosol_0 | 3.2.2.9 | Weissella_confusa_MAG_01__testmultiplegenomes.RAST.CDS.579 | -
rxn05957_c0: O4 succinyl L homoserine hydrogen sulfide S 3 amino 3 carboxypropyltransferase | H2S + O-Succinyl-L-homoserine => Succinate + Homocysteine | cytosol_0 | 2.5.1.-, 2.5.1.48 | Weissella_confusa_MAG_01__testmultiplegenomes.RAST.CDS.1281 | -
rxn15395_c0: O Succinyl L homoserine succinate lyase adding cysteine | L-Cysteine + O-Succinyl-L-homoserine <=> Succinate + H+ + (2R)-2-azaniumyl-4-{[(2R)-2-azaniumyl-2-carboxylatoethyl]sulfanyl}butanoate | cytosol_0 | 2.5.1.48, 4.2.99.9 | Weissella_confusa_MAG_01__testmultiplegenomes.RAST.CDS.1281 | -
rxn00126_c0: ATP L methionine S adenosyltransferase | H2O + ATP + L-Methionine => Phosphate + PPi + S-Adenosyl-L-methionine + H+ | cytosol_0 | 2.5.1.6 | Weissella_confusa_MAG_01__testmultiplegenomes.RAST.CDS.1192 | -
rxn00952_c0: O acetyl L homoserine hydrogen sulfide S 3 amino 3 carboxypropyltransferase | H2S + O-Acetyl-L-homoserine => Acetate + Homocysteine | cytosol_0 | 2.5.1.49, 4.2.99.10 | Weissella_confusa_MAG_01__testmultiplegenomes.RAST.CDS.1281 | -
rxn06078_c0: O acetyl L homoserine acetate lyase L homocysteine forming | H2S2O3 + O-Acetyl-L-homoserine + trdrd => Acetate + H+ + Sulfite + Homocysteine + trdox | cytosol_0 | - | Weissella_confusa_MAG_01__testmultiplegenomes.RAST.CDS.1281 | -
rxn06077_c0: L-methionine:oxidized-thioredoxin S-oxidoreductase | H2O + L-Methionine + trdox <=> L-Methionine S-oxide + trdrd | cytosol_0 | 1.8.4.13, 1.8.4.14 | (Weissella_confusa_MAG_01__testmultiplegenomes.RAST.CDS.1006 or Weissella_confusa_MAG_01__testmultiplegenomes.RAST.CDS.398) or Weissella_confusa_MAG_01__testmultiplegenomes.RAST.CDS.177 | -